One subsystem of 2702.269 (emmamglass/bacterialvaginosis_interactions), a genome-scale metabolic model of Gardnerella vaginalis: 7 reactions and 6 genes.
The model file names no subsystems; reactions are grouped by the subsystem or pathway that their identifiers have in BiGG, VMH, KEGG or MetaCyc, so a group may be only a fragment of its pathway.
Identifiers like tts:Ththe16_1193 are KEGG genes, often of other species, which seem to stand in for this genome's matching genes.

- ps_BS + H+ <=> Phosphatidylethanolamine + CO2 in the cytosol. Phsophatidyl-L-serine carboxy-lyase (EC 4.1.1.65), encoded by tts:Ththe16_1193.
- NAD + Glycerol-3-phosphate <=> NADH + H+ + Glycerone-phosphate in the cytosol. 1.1.1.8-RXN (EC 1.1.1.94), encoded by gvg:HMPREF0421_20312.
- NADP + Glycerol-3-phosphate <=> NADPH + H+ + Glycerone-phosphate in the cytosol. Glycerol-3-Phosphate Dehydrogenase (Nad(P)+)-(Nadp) (EC 1.1.1.94), encoded by gvg:HMPREF0421_20312.
- CTP + 1,2-diacyl-sn-glycerol 3-phosphate <=> PPi + CDP-diacylglycerol in the cytosol. CTP:phosphatidate cytidyltransferase (EC 2.7.7.41), encoded by gvg:HMPREF0421_20811.
- Glycerol-3-phosphate + CDP-diacylglycerol <=> Phosphatidylglycerophosphate + CMP + H+ in the cytosol. CDPdiacylglycerol:sn-glycerol-3-phosphate 3-phosphatidyltransferase (EC 2.7.8.5), encoded by gvg:HMPREF0421_20870 or gvg:HMPREF0421_20860.
- Phosphatidylglycerol + CDP-diacylglycerol <=> Cardiolipin + CMP + H+ in the cytosol. Cdp-Diacylglycerol:Phosphatidylglycerol 3-Phosphatidyltransferase (EC 2.7.8.-), encoded by gvg:HMPREF0421_20814.
- CTP + Glycerol-3-phosphate <=> CDPglycerol + PPi in the cytosol. CTP:sn-glycerol-3-phosphate cytidylyltransferase (EC 2.7.7.39), no gene assigned.

Genes: tts:Ththe16_1193, gvg:HMPREF0421_20870, gvg:HMPREF0421_20860, gvg:HMPREF0421_20312, gvg:HMPREF0421_20814, gvg:HMPREF0421_20811

Subsystem: Glycerophospholipid metabolism